Gut microbiome atlas model msp_1101: alpha-Linolenic acid metabolism
Organism: [Firmicutes] bacterium CAG:631 (metagenomic species pangenome msp_1101)
3 reactions.
The model file names no subsystems; reactions are grouped by the subsystem or pathway that their identifiers have in BiGG, VMH, KEGG or MetaCyc, so a group may be only a fragment of its pathway.

1. rxn07679, EC 4.2.1.17, 4.2.1.74
   H2O + trans-2-Enoyl-OPC8-CoA => 3-Hydroxy-OPC8-CoA  (cytosol)

2. rxn07683, EC 4.2.1.17, 4.2.1.74
   H2O + trans-2-Enoyl-OPC6-CoA => 3-Hydroxy-OPC6-CoA  (cytosol)

3. rxn07687, EC 4.2.1.17, 4.2.1.74
   H2O + trans-2-Enoyl-OPC4-CoA => 3-Hydroxy-OPC4-CoA  (cytosol)